beta-Alanine metabolism in Lactiplantibacillus plantarum
Subsystem of Lactobacillus plantarum strain RI-405 (Tjmoutinho/Lactobacillus), a genome-scale metabolic model of Lactiplantibacillus plantarum. It holds 4 reactions and 4 genes.
The model file names no subsystems; reactions are grouped by the subsystem or pathway that their identifiers have in BiGG, VMH, KEGG or MetaCyc, so a group may be only a fragment of its pathway.

- H2O + N-Acetyl-beta-alanine ⇌ Acetate + beta-Alanine in the cytosol. N-Acetyl-beta-alanine amidohydrolase (EC 3.5.1.21), encoded by 1590_._363_._peg_._451.
- NADH + 2 H+ + beta-Alanine ⇌ H2O + NAD + 3-Aminopropanal in the cytosol. 3-aminopropanal:NAD+ oxidoreductase (EC 1.2.1.-, 1.2.1.19, 1.2.1.3), encoded by 1590_._363_._peg_._101.
- beta-Alanyl-CoA ⇌ NH3 + Acrylyl-CoA in the cytosol. beta-alanyl-CoA ammonia-lyase (acryloyl-CoA-forming) (EC 4.3.1.6), encoded by 1590_._363_._peg_._1927.
- L-Aspartate + H+ → CO2 + beta-Alanine in the cytosol. L-aspartate 1-carboxy-lyase (beta-alanine-forming) (EC 4.1.1.11, 4.1.1.15), encoded by 1590_._363_._peg_._1192.